One subsystem of P3_E10 (Mvgnu/glyclact), a genome-scale metabolic model of an organism or community that the file does not name: 8 reactions and 2 genes.
The model file names no subsystems; reactions are grouped by the subsystem or pathway that their identifiers have in BiGG, VMH, KEGG or MetaCyc, so a group may be only a fragment of its pathway.

1. FMN dependent monooxygenase  ethanesulfonate
   Ethanesulfonate + Flavin mononucleotide reduced C17H21N4O9P + O2 -> Acetaldehyde + FMN C17H19N4O9P + H2O + H+ + Sulfite  (cytosol)
   Genes: CIOKGNMK_02956

2. Sulfite reductase  NADPH2, EC 1.8.1.2
   3 H2O + Hydrogen sulfide + 3 Nicotinamide adenine dinucleotide phosphate <-> 5 H+ + 3 Nicotinamide adenine dinucleotide phosphate - reduced + Sulfite  (cytosol)
   Genes: CIOKGNMK_02065

3. FMN dependent monooxygenase  butanesulfonate
   Butanesulfonate + Flavin mononucleotide reduced C17H21N4O9P + O2 -> Butanal + FMN C17H19N4O9P + H2O + H+ + Sulfite  (cytosol)
   Genes: CIOKGNMK_02956

4. FMN dependent monooxygenase  hexanesulfonate
   Flavin mononucleotide reduced C17H21N4O9P + Hexanesulfonate + O2 -> FMN C17H19N4O9P + H2O + H+ + Hexanal + Sulfite  (cytosol)
   Genes: CIOKGNMK_02956

5. FMN dependent monooxygenase  taurine
   Flavin mononucleotide reduced C17H21N4O9P + O2 + Taurine -> Aminoacetaldehyde C2H5NO + FMN C17H19N4O9P + H2O + H+ + Sulfite  (cytosol)
   Genes: CIOKGNMK_02956

6. FMN dependent monooxygenase  sulfoacetate
   Flavin mononucleotide reduced C17H21N4O9P + O2 + Sulfoacetate -> FMN C17H19N4O9P + Glyoxylate + H2O + H+ + Sulfite  (cytosol)
   Genes: CIOKGNMK_02956

7. FMN dependent monooxygenase  isethionate
   Flavin mononucleotide reduced C17H21N4O9P + Isethionate + O2 -> FMN C17H19N4O9P + Glycolaldehyde + H2O + H+ + Sulfite  (cytosol)
   Genes: CIOKGNMK_02956

8. FmnRD dependent monooxygenase  methanesulfonate
   Flavin mononucleotide reduced C17H21N4O9P + Methanesulfonate + O2 -> Formaldehyde + FMN C17H19N4O9P + H2O + H+ + Sulfite  (cytosol)
   Genes: CIOKGNMK_02956

Genes: CIOKGNMK_02956, CIOKGNMK_02065

Subsystem: Phosphate and sulfur